One subsystem of Path2Models BMID000000141251, a genome-scale metabolic model of Acetobacter pasteurianus IFO 3283-03: 25 reactions and 25 genes.
The model assigns no subsystems; reactions are grouped by the KEGG pathway of their KEGG reaction, so a group may be only a fragment of its pathway. Arrows are two-way because the pipeline did not curate directions.

1. ATP:L-aspartate 4-phosphotransferase, EC 2.7.2.4
   ATP + L-aspartate(1-) <=> 4-phosphonato-L-aspartic acid(2-) + ADP  (intracellular)
   Genes: APA03_11270
   KEGG R00480

2. L-Aspartate-4-semialdehyde:NADP+ oxidoreductase (phosphorylating), EC 1.2.1.11
   H(+) + 4-phosphonato-L-aspartic acid(2-) + NADPH <=> L-aspartate 4-semialdehyde + NADP(+) + phosphate  (intracellular)
   Genes: APA03_00300
   KEGG R02291

3. L-Homoserine:NAD+ oxidoreductase, EC 1.1.1.3
   H(+) + NADH(2-) + L-aspartate 4-semialdehyde <=> L-homoserine zwitterion + NAD(+)  (intracellular)
   Genes: APA03_21340
   KEGG R01773

4. ATP:L-homoserine O-phosphotransferase, EC 2.7.1.39
   H(+) + O-phosphonato-L-homoserine(2-) + ADP <=> ATP + L-homoserine zwitterion  (intracellular)
   Genes: APA03_19760
   KEGG R01771

5. L-homoserine:NADP+ oxidoreductase, EC 1.1.1.3
   H(+) + L-aspartate 4-semialdehyde + NADPH <=> L-homoserine zwitterion + NADP(+)  (intracellular)
   Genes: APA03_21340
   KEGG R01775

6. D-Glycerate:NADP+ 2-oxidoreductase, EC 1.1.1.79, 1.1.1.81, 1.1.1.92
   H(+) + 3-hydroxypyruvate + NADPH <=> D-glycerate + NADP(+)  (intracellular)
   Genes: APA03_00840 or APA03_05700
   KEGG R01392

7. D-Glycerate:NAD+ 2-oxidoreductase, EC 1.1.1.26, 1.1.1.29, 1.1.1.79, 1.1.1.81
   H(+) + NADH(2-) + 3-hydroxypyruvate <=> D-glycerate + NAD(+)  (intracellular)
   Genes: APA03_00840 or APA03_05700
   KEGG R01388

8. 3-Phospho-D-glycerate:NAD+ 2-oxidoreductase, EC 1.1.1.95
   H(+) + NADH(2-) + 3-phospho-hydroxypyruvate <=> 3-phospho-D-glycerate + NAD(+)  (intracellular)
   Genes: APA03_11910
   KEGG R01513

9. 2-Phospho-D-glycerate 2,3-phosphomutase, EC 5.4.2.1, 5.4.2.4
   3-phospho-D-glycerate <=> 2-phospho-D-glycerate  (intracellular)
   Genes: APA03_04130 or APA03_09840
   KEGG R01518

10. dihydrolipoylprotein:NAD+ oxidoreductase, EC 1.8.1.4
   H(+) + NADH(2-) + lipoylprotein <=> dihydrolipoylprotein + NAD(+)  (intracellular)
   Genes: APA03_07680 or APA03_12150
   KEGG R03815

11. S-aminomethyldihydrolipoylprotein:(6S)-tetrahydrofolate aminomethyltransferase (ammonia-forming), EC 2.1.2.10
   NH4(+) + dihydrolipoylprotein + (6R)-5,10-methylenetetrahydrofolate <=> (6S)-5,6,7,8-tetrahydrofolate + S(8)-aminomethyldihydrolipoylprotein  (intracellular)
   Genes: APA03_24240 or APA03_19360
   KEGG R04125

12. glycine:lipoylprotein oxidoreductase (decarboxylating and acceptor-aminomethylating), EC 1.4.4.2
   CO(2) + S(8)-aminomethyldihydrolipoylprotein <=> glycine + lipoylprotein  (intracellular)
   Genes: APA03_24220
   KEGG R03425

13. L-Allothreonine acetaldehyde-lyase, EC 4.1.2.48, 4.1.2.49, 4.1.2.5
   glycine + acetaldehyde <=> L-allothreonine zwitterion  (intracellular)
   Genes: APA03_03700
   KEGG R06171

14. 5,10-Methylenetetrahydrofolate:glycine hydroxymethyltransferase, EC 2.1.2.1
   (6R)-5,10-methylenetetrahydrofolate + H2O + glycine <=> L-serine + (6S)-5,6,7,8-tetrahydrofolate  (intracellular)
   Genes: APA03_19360 or APA03_24240
   KEGG R00945

15. O-phospho-L-serine phosphohydrolase, EC 3.1.3.2, 3.1.3.26, 3.1.3.3, 3.1.3.8
   H2O + O-phospho-L-serine <=> L-serine + phosphate  (intracellular)
   Genes: APA03_19290
   KEGG R00582

16. L-serine ammonia-lyase, EC 4.2.1.13, 4.3.1.15, 4.3.1.17, 4.3.1.19
   NH4(+) + pyruvate <=> L-serine  (intracellular)
   Genes: APA03_09850
   KEGG R00220

17. CDP-diacylglycerol:L-serine 3-phosphatidyltransferase, EC 2.7.8.8
   H(+) + CMP + 3-sn-phosphatidyl-L-serine <=> a CDP-diacylglycerol + L-serine  (intracellular)
   Genes: APA03_07820
   KEGG R01800

18. L-serine hydro-lyase [adding 1-C-(indol-3-yl)glycerol 3-phosphate; L-tryptophan and glyceraldehyde-3-phosphate-forming], EC 4.2.1.20
   H2O + D-glyceraldehyde 3-phosphate + L-tryptophan zwitterion <=> L-serine + (1S,2R)-1-C-(indol-3-yl)glycerol 3-phosphate(2-)  (intracellular)
   Genes: APA03_03110 or APA03_03120
   KEGG R02722

19. L-Serine:glyoxylate aminotransferase, EC 2.6.1.45
   L-serine + glyoxylate <=> glycine + 3-hydroxypyruvate  (intracellular)
   Genes: APA03_19360
   KEGG R00588

20. L-threonine acetaldehyde-lyase (glycine-forming), EC 4.1.2.48, 4.1.2.5
   glycine + acetaldehyde <=> L-threonine zwitterion  (intracellular)
   Genes: APA03_03700
   KEGG R00751

21. L-threonine ammonia-lyase (2-oxobutanoate-forming), EC 4.3.1.19
   NH4(+) + 2-oxobutanoate <=> L-threonine zwitterion  (intracellular)
   Genes: APA03_09850
   KEGG R00996

22. O-phospho-L-homoserine phosphate-lyase (adding water;L-threonine-forming), EC 4.2.3.1, 4.2.99.2
   O-phosphonato-L-homoserine(2-) + H2O <=> L-threonine zwitterion + phosphate  (intracellular)
   Genes: APA03_16770
   KEGG R01466

23. succinyl-CoA:glycine C-succinyltransferase (decarboxylating), EC 2.3.1.37
   H(+) + glycine + succinyl-CoA(5-) <=> CoA + CO(2) + 5-aminolevulinate  (intracellular)
   Genes: APA03_00410
   KEGG R00830

24. 3-Phosphoserine:2-oxoglutarate aminotransferase, EC 2.6.1.52
   2-oxoglutarate + O-phospho-L-serine <=> 3-phospho-hydroxypyruvate + L-glutamate  (intracellular)
   Genes: APA03_00230
   KEGG R04173

25. Trimethylaminoacetate:L-homosysteine S-methyltransferase, EC 2.1.1.5
   homocysteine zwitterion + betaine <=> N,N-dimethylglycine zwitterion + L-methionine zwitterion  (intracellular)
   Genes: APA03_24490 or APA03_42270
   KEGG R02821

Genes: APA03_04130, APA03_09840, APA03_11910, APA03_03700, APA03_11270, APA03_00230, APA03_19290, APA03_19360, APA03_24240, APA03_09850, APA03_16770, APA03_00300, APA03_19760, APA03_24220, APA03_00410, APA03_21340, APA03_00840, APA03_05700, APA03_07680, APA03_12150, APA03_07820, APA03_03110, APA03_03120, APA03_24490, APA03_42270

Subsystem: Glycine, serine and threonine metabolism